One subsystem of AGORA2 Bacillus cereus BDRD ST196, a genome-scale metabolic model of Bacillus cereus BDRD ST196, version 2.01: 20 reactions and 35 genes.

reaction | equation | compartment | EC | gene rule | PMID
4-imidazolone-5-propanoate:oxygen oxidoreductase | Hydrogen peroxide + Hydantoin-5-propionate ⇌ 4-Imidazolone-5-propanoate + H2O + O2 | cytosol | - | WP_002033560.1 | -
Imidazolonepropionase | 4-Imidazolone-5-propanoate + H2O → N-Formimidoyl-L-glutamate + H+ | cytosol | 3.5.2.7 | (BCERE0014_RS16130 or WP_002190400.1) or (BCERE0014_RS00775 or WP_002029355.1) | -
formimidoylglutamase | N-Formimidoyl-L-glutamate + H2O + H+ → Formamide + L-glutamate | cytosol | 3.5.3.8 | BCERE0014_RS16135 or BCERE0014_RS01415 | -
Histidinol-phosphate aminotransferase (EC 2.6.1.9) | 2-Oxoglutarate + L-Histidinol phosphate ⇌ L-glutamate + 3-(Imidazol-4-yl)-2-oxopropyl phosphate | cytosol | 2.6.1.9 | 526976.3.3814_9.peg or 526976.3.5266_9.peg | -
ATP phosphoribosyltransferase | ATP + 5-Phospho-alpha-D-ribose 1-diphosphate → Diphosphate + 1-(5-Phosphoribosyl)-ATP | cytosol | 2.4.2.17 | 526976.3.3697_2.peg or 526976.3.3698_1.peg | -
phosphoribosyl-ATP pyrophosphatase | H2O + 1-(5-Phosphoribosyl)-ATP → H+ + Diphosphate + 1-(5-Phosphoribosyl)-AMP | cytosol | 3.6.1.31 | 526976.3.3705_4.peg | -
phosphoribosyl-AMP cyclohydrolase | H2O + 1-(5-Phosphoribosyl)-AMP → 1-(5-Phosphoribosyl)-5-[(5-phosphoribosylamino)methylideneamino]imidazole-4-carboxamide | cytosol | 3.5.4.19 | 526976.3.3704_5.peg | -
1-(5-phosphoribosyl)-5-[(5-phosphoribosylamino)methylideneamino)imidazole-4-carboxamide isomerase | 1-(5-Phosphoribosyl)-5-[(5-phosphoribosylamino)methylideneamino]imidazole-4-carboxamide ⇌ 5-[(5-phospho-1-deoxyribulos-1-ylamino)methylideneamino]-1-(5-phosphoribosyl)imidazole-4-carboxamide | cytosol | 5.3.1.16 | 526976.3.3702_6.peg | -
Imidazole-glycerol-3-phosphate synthase | L-glutamine + 5-[(5-phospho-1-deoxyribulos-1-ylamino)methylideneamino]-1-(5-phosphoribosyl)imidazole-4-carboxamide → 5-Amino-1-(5-Phospho-D-ribosyl)imidazole-4-carboxamide + D-erythro-1-(Imidazol-4-yl)glycerol 3-phosphate + L-glutamate + H+ | cytosol | 2.4.2.- | 526976.3.3701_7.peg | -
imidazoleglycerol-phosphate dehydratase | D-erythro-1-(Imidazol-4-yl)glycerol 3-phosphate → H2O + 3-(Imidazol-4-yl)-2-oxopropyl phosphate | cytosol | 4.2.1.19 | 526976.3.3700_8.peg | -
histidinol-phosphatase | H2O + L-Histidinol phosphate → L-Histidinol + phosphate | cytosol | 3.1.3.15 | 526976.3.3706_11.peg or 526976.3.4464_14.peg | -
histidinol dehydrogenase | H2O + L-Histidinol + 2 NAD+ → 3 H+ + L-histidine + 2 NADH | cytosol | 1.1.1.23 | 526976.3.3699_15.peg | -
Formation of Methyl-Histidine | S-Adenosyl-L-methionine + L-histidine ⇌ 3-Methylhistidine + S-Adenosyl-L-homocysteine + H+ | cytosol | - | WP_002030397.1 or BCERE0014_RS05335 | -
Histidase | L-histidine → Ammonium + Urocanate | cytosol | 4.3.1.3 | WP_002033511.1 or BCERE0014_RS16120 | -
Urocanase | H2O + Urocanate → 4-Imidazolone-5-propanoate | cytosol | 4.2.1.49 | BCERE0014_RS16125 or WP_002033512.1 | -
L-histidinol:NAD+ oxidoreductase | L-Histidinol + NAD+ ⇌ H+ + L-Histidinal + NADH | cytosol | - | (BCERE0014_RS06325 or WP_002030657.1 or WP_012260583.1) or (WP_012260583.1 or BCERE0014_RS06325 or WP_002030657.1) | -
L-histidinal:NAD+ oxidoreductase | H2O + L-Histidinal + NAD+ → 2 H+ + L-histidine + NADH | cytosol | - | (WP_012260583.1 or WP_002030657.1 or BCERE0014_RS06325) or (WP_012260583.1 or BCERE0014_RS06325 or WP_002030657.1) | -
Imidazole Acetaldeyde Dehydrogenase | H2O + imidazole-4-acetaldehyde + NAD+ → 2 H+ + imidazol-4-ylacetate + NADH | cytosol | 1.2.1.3 | BCERE0014_RS15855 or WP_033708895.1 or BCERE0014_RS16510 or WP_002031787.1 or BCERE0014_RS05475 | -
iad[c] amidohydrolase | H2O + Indole-3-acetamide → indole-3-acetate + Ammonium | cytosol | 3.5.1.4 | BCERE0014_RS18860 | -
N-Formyl-L-aspartate amidohydrolase | H2O + N-Formyl-L-aspartate ⇌ L-aspartate + Formate | cytosol | - | BCERE0014_RS10060 | -

Subsystem: Histidine metabolism